Histidine metabolism in Acinetobacter baumannii ABNIH26
Subsystem of AGORA2 Acinetobacter baumannii ABNIH26, a genome-scale metabolic model of Acinetobacter baumannii ABNIH26, version 2.01. It holds 17 reactions and 22 genes.

1. ATP phosphoribosyltransferase (ATPPRT), EC 2.4.2.17
   ATP + 5-Phospho-alpha-D-ribose 1-diphosphate => Diphosphate + 1-(5-Phosphoribosyl)-ATP  (cytosol)
   Genes: 1224166.3.1772_2.peg or 1224166.3.2252_1.peg

2. phosphoribosyl-ATP pyrophosphatase (PRATPP), EC 3.6.1.31
   H2O + 1-(5-Phosphoribosyl)-ATP => H+ + Diphosphate + 1-(5-Phosphoribosyl)-AMP  (cytosol)
   Genes: 1224166.3.600_5_4.peg

3. phosphoribosyl-AMP cyclohydrolase (PRAMPC), EC 3.5.4.19
   H2O + 1-(5-Phosphoribosyl)-AMP => 1-(5-Phosphoribosyl)-5-[(5-phosphoribosylamino)methylideneamino]imidazole-4-carboxamide  (cytosol)
   Genes: 1224166.3.600_5_4.peg

4. 1-(5-phosphoribosyl)-5-[(5-phosphoribosylamino)methylideneamino)imidazole-4-carboxamide isomerase (PRMICI), EC 5.3.1.16
   1-(5-Phosphoribosyl)-5-[(5-phosphoribosylamino)methylideneamino]imidazole-4-carboxamide <=> 5-[(5-phospho-1-deoxyribulos-1-ylamino)methylideneamino]-1-(5-phosphoribosyl)imidazole-4-carboxamide  (cytosol)
   Genes: 1224166.3.3523_6.peg

5. Imidazole-glycerol-3-phosphate synthase (IG3PS), EC 2.4.2.-
   L-glutamine + 5-[(5-phospho-1-deoxyribulos-1-ylamino)methylideneamino]-1-(5-phosphoribosyl)imidazole-4-carboxamide => 5-Amino-1-(5-Phospho-D-ribosyl)imidazole-4-carboxamide + D-erythro-1-(Imidazol-4-yl)glycerol 3-phosphate + L-glutamate + H+  (cytosol)
   Genes: 1224166.3.3526_7.peg

6. imidazoleglycerol-phosphate dehydratase (IGPDH), EC 4.2.1.19
   D-erythro-1-(Imidazol-4-yl)glycerol 3-phosphate => H2O + 3-(Imidazol-4-yl)-2-oxopropyl phosphate  (cytosol)
   Genes: 1224166.3.3527_8.peg

7. Histidinol-phosphate aminotransferase (EC 2.6.1.9) (HSTPTr)
   2-Oxoglutarate + L-Histidinol phosphate <=> L-glutamate + 3-(Imidazol-4-yl)-2-oxopropyl phosphate  (cytosol)
   Genes: 1224166.3.2250_9.peg

8. histidinol-phosphatase (HISTP), EC 3.1.3.15
   H2O + L-Histidinol phosphate => L-Histidinol + phosphate  (cytosol)

9. histidinol dehydrogenase (HISTD), EC 1.1.1.23
   H2O + L-Histidinol + 2 NAD+ => 3 H+ + L-histidine + 2 NADH  (cytosol)
   Genes: 1224166.3.2251_15.peg

10. Histidase (HISD), EC 4.3.1.3
   L-histidine => Ammonium + Urocanate  (cytosol)
   Genes: ABNIH26_RS36570

11. Urocanase (URCN), EC 4.2.1.49
   H2O + Urocanate => 4-Imidazolone-5-propanoate  (cytosol)
   Genes: ABNIH26_RS36565

12. Imidazolonepropionase (IZPN), EC 3.5.2.7
   4-Imidazolone-5-propanoate + H2O => N-Formimidoyl-L-glutamate + H+  (cytosol)
   Genes: ABNIH26_RS36580

13. formimidoylglutamase (FGLU), EC 3.5.3.8
   N-Formimidoyl-L-glutamate + H2O + H+ => Formamide + L-glutamate  (cytosol)
   Genes: ABNIH26_RS36585

14. L-histidinol:NAD+ oxidoreductase (HISTDOX)
   L-Histidinol + NAD+ <=> H+ + L-Histidinal + NADH  (cytosol)
   Genes: ABNIH26_RS31100

15. L-histidinal:NAD+ oxidoreductase (HISTLOX)
   H2O + L-Histidinal + NAD+ => 2 H+ + L-histidine + NADH  (cytosol)
   Genes: ABNIH26_RS31100

16. Imidazole Acetaldeyde Dehydrogenase (IMACTD), EC 1.2.1.3
   H2O + imidazole-4-acetaldehyde + NAD+ => 2 H+ + imidazol-4-ylacetate + NADH  (cytosol)
   Genes: ABNIH26_RS33385 or ABNIH26_RS27665 or ABNIH26_RS29675 or ABNIH26_RS35450 or ABNIH26_RS33620 or ABNIH26_RS23405

17. iad[c] amidohydrolase (INHINDH), EC 3.5.1.4
   H2O + Indole-3-acetamide => indole-3-acetate + Ammonium  (cytosol)
   Genes: ABNIH26_RS25300 or ABNIH26_RS33985 or ABNIH26_RS29125